# Naphthalene degradation - Stenotrophomonas maltophilia R551-3
KEGG pathway smt00626
Organism: Stenotrophomonas maltophilia R551-3 (Prokaryotes > Bacteria > other Gammaproteobacteria > Stenotrophomonas)
Derived from the reference map by orthology, which does not show that the pathway is active here.
Class: Metabolism > Xenobiotics biodegradation and metabolism

[Reactions]
- 1-Hydroxymethylnaphthalene => 1-Naphthaldehyde. 1-Hydroxymethylnaphthalene + NAD+ <=> 1-Naphthaldehyde + NADH + H+ (R06917, EC 1.1.1.1). Catalysed by S-(hydroxymethyl)glutathione dehydrogenase / alcohol dehydrogenase: Smal_3387; alcohol dehydrogenase, propanol-preferring: Smal_0028.
- (2-Naphthyl)methanol => 2-Naphthaldehyde. (2-Naphthyl)methanol + NAD+ <=> 2-Naphthaldehyde + NADH + H+ (R06927, EC 1.1.1.1). Catalysed by S-(hydroxymethyl)glutathione dehydrogenase / alcohol dehydrogenase: Smal_3387; alcohol dehydrogenase, propanol-preferring: Smal_0028.
